Phenylalanine metabolism in Mus musculus
Subsystem of Mus musculus (SchroederLabWSU/ecMMU1868-TPS), a genome-scale metabolic model of Mus musculus. It holds 86 reactions and 33 genes.

- 3-(3-Hydroxy-Phenyl)Propionate + H+ + NADPH + Oxygen => 3-(3-Hydroxy-Phenyl)Propionate Hydroxy Derivative + H2O + NADP+ in the cytoplasm. Hydroxylation of 3- (3-Hydroxyphenyl)Propionate, no gene assigned.
- Trans-4-Coumarate + ATP + CoA => AMP + P-Coumaroyl Coenzyme A + Diphosphate in the cytoplasm. 4-Coumarate:Coa Ligase (AMP-Forming) (EC 6.2.1.12), no gene assigned.
- CoA + P-Coumaroyl Coenzyme A + H2O + NAD+ => 4-Hydroxybenzoyl Coenzyme A + Acetyl Coenzyme A + H+ + NADH in the cytoplasm. HMR 6785, no gene assigned.
- 4-Hydroxybenzoyl Coenzyme A + H2O => 4-Hydroxybenzoate + CoA + H+ in the cytoplasm. 4-Hydroxybenzoyl Coenzyme A Hydrolase, no gene assigned.
- (4-Hydroxyphenyl)Acetaldehyde + H2O + NAD+ => 4-Hydroxyphenylacetate + 2 H+ + NADH in the cytoplasm. Aldehyde dehydrogenase  4 hydroxyphenylacetaldehyde  NAD (EC 1.2.1.53), encoded by Aldh3b1.
- (4-Hydroxyphenyl)Acetaldehyde + H2O + NAD+ => 4-Hydroxyphenylacetate + 2 H+ + NADH in the cytoplasm. Aldehyde dehydrogenase  4 hydroxyphenylacetaldehyde  NAD (EC 1.2.1.53), encoded by Aldh3a1.
- (4-Hydroxyphenyl)Acetaldehyde + H2O + NAD+ => 4-Hydroxyphenylacetate + 2 H+ + NADH in the cytoplasm. Aldehyde dehydrogenase  4 hydroxyphenylacetaldehyde  NAD (EC 1.2.1.53), encoded by Aldh3b3.
- (4-Hydroxyphenyl)Acetaldehyde + H2O + NAD+ => 4-Hydroxyphenylacetate + 2 H+ + NADH in the cytoplasm. Aldehyde dehydrogenase  4 hydroxyphenylacetaldehyde  NAD (EC 1.2.1.53), encoded by Aldh3b2.
- (4-Hydroxyphenyl)Acetaldehyde + H2O + NAD+ => 4-Hydroxyphenylacetate + 2 H+ + NADH in the cytoplasm. Aldehyde dehydrogenase  4 hydroxyphenylacetaldehyde  NAD (EC 1.2.1.53), encoded by Aldh1a3.
- H2O + Metanephrine + Oxygen => 3-Methoxy-4-Hydroxyphenylglycolaldehyde + Hydrogen Peroxide + Methylammonium in the cytoplasm. L-Metanephrine:Oxygen Oxidoreductase (Deaminating) (Flavin-Containing), encoded by Maob.
- H2O + Metanephrine + Oxygen => 3-Methoxy-4-Hydroxyphenylglycolaldehyde + Hydrogen Peroxide + Methylammonium in the cytoplasm. L-Metanephrine:Oxygen Oxidoreductase (Deaminating) (Flavin-Containing), encoded by Maoa.
- 3,5-Diiodo-L-Thyronine + 3'-Phosphoadenylyl Sulfate => 3,5-Diiodo-L-Thyronine 4-O-Sulfate + H+ + Adenosine 3,5-Bismonophosphate in the cytoplasm. HMR 6844, encoded by Sult1b1.
- 3,5-Diiodo-L-Thyronine + 3'-Phosphoadenylyl Sulfate => 3,5-Diiodo-L-Thyronine 4-O-Sulfate + H+ + Adenosine 3,5-Bismonophosphate in the cytoplasm. HMR 6844, encoded by Sult1c2.
- 3,5-Diiodo-L-Thyronine + 3'-Phosphoadenylyl Sulfate => 3,5-Diiodo-L-Thyronine 4-O-Sulfate + H+ + Adenosine 3,5-Bismonophosphate in the cytoplasm. HMR 6844, encoded by Sult1a1.
- 3-Monoiodo-L-Thyronine + 3'-Phosphoadenylyl Sulfate => 3-Monoiodo-L-Thyronine 4-O-Sulfate + H+ + Adenosine 3,5-Bismonophosphate in the cytoplasm. HMR 6850, encoded by Sult1b1.
- 3-Monoiodo-L-Thyronine + 3'-Phosphoadenylyl Sulfate => 3-Monoiodo-L-Thyronine 4-O-Sulfate + H+ + Adenosine 3,5-Bismonophosphate in the cytoplasm. HMR 6850, encoded by Sult1c2.
- 3-Monoiodo-L-Thyronine + 3'-Phosphoadenylyl Sulfate => 3-Monoiodo-L-Thyronine 4-O-Sulfate + H+ + Adenosine 3,5-Bismonophosphate in the cytoplasm. HMR 6850, encoded by Sult1a1.
- ATP + CoA + Phenylacetate => AMP + Phenylacetyl Coenzyme A + Diphosphate in the mitochondrion. Phenylacetate Coenzyme A Ligase, Mitochondrial, no gene assigned.
- Glycine + Phenylacetyl Coenzyme A => CoA + H+ + Phenylacetylglycine in the mitochondrion. Glycine N-phenylacetyltransferase (EC 2.3.1.13, 2.3.1.192), encoded by Glyat.
- CoA + H+ + Phenylacetylglycine => Glycine + Phenylacetyl Coenzyme A in the mitochondrion. Glycine N-phenylacetyltransferase (reversible) (EC 2.3.1.13, 2.3.1.192), encoded by Glyat.
- H2O + NADP+ + Phenylacetaldehyde => 2 H+ + NADPH + Phenylacetate in the cytoplasm. Aldehyde dehydrogenase (phenylacetaldehyde, NADP) (EC 1.2.1.19, 1.2.1.5), encoded by Aldh3b1.
- 2 H+ + NADPH + Phenylacetate => H2O + NADP+ + Phenylacetaldehyde in the cytoplasm. Aldehyde dehydrogenase (phenylacetaldehyde, NADP) (reversible) (EC 1.2.1.19, 1.2.1.5), encoded by Aldh3b1.
- H2O + NADP+ + Phenylacetaldehyde => 2 H+ + NADPH + Phenylacetate in the cytoplasm. Aldehyde dehydrogenase (phenylacetaldehyde, NADP) (EC 1.2.1.19, 1.2.1.5), encoded by Aldh3a1.
- 2 H+ + NADPH + Phenylacetate => H2O + NADP+ + Phenylacetaldehyde in the cytoplasm. Aldehyde dehydrogenase (phenylacetaldehyde, NADP) (reversible) (EC 1.2.1.19, 1.2.1.5), encoded by Aldh3a1.
- H2O + NADP+ + Phenylacetaldehyde => 2 H+ + NADPH + Phenylacetate in the cytoplasm. Aldehyde dehydrogenase (phenylacetaldehyde, NADP) (EC 1.2.1.19, 1.2.1.5), encoded by Aldh3b3.
- 2 H+ + NADPH + Phenylacetate => H2O + NADP+ + Phenylacetaldehyde in the cytoplasm. Aldehyde dehydrogenase (phenylacetaldehyde, NADP) (reversible) (EC 1.2.1.19, 1.2.1.5), encoded by Aldh3b3.
- H2O + NADP+ + Phenylacetaldehyde => 2 H+ + NADPH + Phenylacetate in the cytoplasm. Aldehyde dehydrogenase (phenylacetaldehyde, NADP) (EC 1.2.1.19, 1.2.1.5), encoded by Aldh3b2.
- 2 H+ + NADPH + Phenylacetate => H2O + NADP+ + Phenylacetaldehyde in the cytoplasm. Aldehyde dehydrogenase (phenylacetaldehyde, NADP) (reversible) (EC 1.2.1.19, 1.2.1.5), encoded by Aldh3b2.
- H2O + NADP+ + Phenylacetaldehyde => 2 H+ + NADPH + Phenylacetate in the cytoplasm. Aldehyde dehydrogenase (phenylacetaldehyde, NADP) (EC 1.2.1.19, 1.2.1.5), encoded by Aldh1a3.
- 2 H+ + NADPH + Phenylacetate => H2O + NADP+ + Phenylacetaldehyde in the cytoplasm. Aldehyde dehydrogenase (phenylacetaldehyde, NADP) (reversible) (EC 1.2.1.19, 1.2.1.5), encoded by Aldh1a3.
- H2O + NAD+ + Phenylacetaldehyde => 2 H+ + NADH + Phenylacetate in the cytoplasm. Aldehyde dehydrogenase (phenylacetaldehyde, NAD) (EC 1.2.1.39, 1.2.1.5), encoded by Aldh3b1.
- ATP + CoA + Phenylacetate => AMP + Phenylacetyl Coenzyme A + Diphosphate in the cytoplasm. Phenylacetate-CoA ligase (EC 6.2.1.30), no gene assigned.
- L-Glutamine + Phenylacetyl Coenzyme A => CoA + (2S)-4-Carbamoyl-2-(2-Phenylacetamido)Butanoate in the cytoplasm. Phenylacetyl-CoA:L-glutamine alpha-N-phenylacetyltransferase (EC 2.3.1.14), no gene assigned.
- H2O + NAD+ + Phenylacetaldehyde => 2 H+ + NADH + Phenylacetate in the cytoplasm. Aldehyde dehydrogenase (phenylacetaldehyde, NAD) (EC 1.2.1.39, 1.2.1.5), encoded by Aldh3a1.
- H2O + NAD+ + Phenylacetaldehyde => 2 H+ + NADH + Phenylacetate in the cytoplasm. Aldehyde dehydrogenase (phenylacetaldehyde, NAD) (EC 1.2.1.39, 1.2.1.5), encoded by Aldh3b3.
- H2O + NAD+ + Phenylacetaldehyde => 2 H+ + NADH + Phenylacetate in the cytoplasm. Aldehyde dehydrogenase (phenylacetaldehyde, NAD) (EC 1.2.1.39, 1.2.1.5), encoded by Aldh3b2.
- H2O + NAD+ + Phenylacetaldehyde => 2 H+ + NADH + Phenylacetate in the cytoplasm. Aldehyde dehydrogenase (phenylacetaldehyde, NAD) (EC 1.2.1.39, 1.2.1.5), encoded by Aldh1a3.
- Oxygen + 5,6,7,8-Tetrahydrobiopterin + L-Tyrosine => L-Dopa + 6,7-Dihydrobiopterin + H2O in the cytoplasm. L-Tyrosine, Tetrahydrobiopterin:Oxygen Oxidoreductase (3-Hydroxylating), encoded by Th.
- L-Dopa + L-Dopachromate => 2-Carboxy-2,3-Dihydro-5,6-Dihydroxyindole + L-Dopaquinone in the cytoplasm. HMR 6876 (reversible), no gene assigned.
- 2-Carboxy-2,3-Dihydro-5,6-Dihydroxyindole + L-Dopaquinone => L-Dopa + L-Dopachromate in the cytoplasm. HMR 6876, no gene assigned.
- 3,4-Dihydroxymandelate + S-Adenosyl-L-Methionine => 3-Methoxy-4-Hydroxymandelate + S-Adenosyl-L-Homocysteine + H+ in the cytoplasm. Catechol O-Methyltransferase, encoded by Comt.
- 3-Methoxy-4-Hydroxymandelate + S-Adenosyl-L-Homocysteine + H+ => 3,4-Dihydroxymandelate + S-Adenosyl-L-Methionine in the cytoplasm. Catechol O-Methyltransferase (reversible), encoded by Comt.
- 3,4-Dihydroxymandelate + S-Adenosyl-L-Methionine => 3-Methoxy-4-Hydroxymandelate + S-Adenosyl-L-Homocysteine + H+ in the cytoplasm. Catechol O-Methyltransferase, encoded by Tomt.
- 3-Methoxy-4-Hydroxymandelate + S-Adenosyl-L-Homocysteine + H+ => 3,4-Dihydroxymandelate + S-Adenosyl-L-Methionine in the cytoplasm. Catechol O-Methyltransferase (reversible), encoded by Tomt.
- 3-(4-Hydroxyphenyl)Pyruvate + H+ + NADH => 3-(4-Hydroxyphenyl)Lactate + NAD+ in the cytoplasm. (R)-4-Hydroxyphenyllactate Dehydrogenase, no gene assigned.
- 3,3-Diiodo-L-Thyronine + Iodide + NADP+ => NADPH + 3,3,5-Triiodo-L-Thyronine in the cytoplasm. Thyroxine 5'-Deiodinase, encoded by Dio3.
- NADPH + 3,3,5-Triiodo-L-Thyronine => 3,3-Diiodo-L-Thyronine + Iodide + NADP+ in the cytoplasm. Thyroxine 5'-Deiodinase (reversible), encoded by Dio3.
- 3,3-Diiodo-L-Thyronine + Iodide + NADP+ => NADPH + 3,3,5-Triiodo-L-Thyronine in the cytoplasm. Thyroxine 5'-Deiodinase, encoded by Dio2.
- NADPH + 3,3,5-Triiodo-L-Thyronine => 3,3-Diiodo-L-Thyronine + Iodide + NADP+ in the cytoplasm. Thyroxine 5'-Deiodinase (reversible), encoded by Dio2.
- 3,3-Diiodo-L-Thyronine + Iodide + NADP+ => NADPH + 3,3,5-Triiodo-L-Thyronine in the cytoplasm. Thyroxine 5'-Deiodinase, encoded by Dio1.
- NADPH + 3,3,5-Triiodo-L-Thyronine => 3,3-Diiodo-L-Thyronine + Iodide + NADP+ in the cytoplasm. Thyroxine 5'-Deiodinase (reversible), encoded by Dio1.
- 3,3-Diiodo-L-Thyronine + Iodide + NADP+ => 3,3',5'-Triiodothyronine + NADPH in the cytoplasm. Thyroxine 5'-Deiodinase, encoded by Dio2.
- 3,3',5'-Triiodothyronine + NADPH => 3,3-Diiodo-L-Thyronine + Iodide + NADP+ in the cytoplasm. Thyroxine 5'-Deiodinase (reversible), encoded by Dio2.
- 3,3-Diiodo-L-Thyronine + Iodide + NADP+ => 3,3',5'-Triiodothyronine + NADPH in the cytoplasm. Thyroxine 5'-Deiodinase, encoded by Dio1.
- 3,3',5'-Triiodothyronine + NADPH => 3,3-Diiodo-L-Thyronine + Iodide + NADP+ in the cytoplasm. Thyroxine 5'-Deiodinase (reversible), encoded by Dio1.
- Iodide + NADP+ + 3,3,5-Triiodo-L-Thyronine => NADPH + L-Thyroxine in the cytoplasm. L-Thyroxine Iodohydrolase (Reducing), encoded by Dio2.
- NADPH + L-Thyroxine => Iodide + NADP+ + 3,3,5-Triiodo-L-Thyronine in the cytoplasm. L-Thyroxine Iodohydrolase (Reducing) (reversible), encoded by Dio2.
- Iodide + NADP+ + 3,3,5-Triiodo-L-Thyronine => NADPH + L-Thyroxine in the cytoplasm. L-Thyroxine Iodohydrolase (Reducing), encoded by Dio1.
- NADPH + L-Thyroxine => Iodide + NADP+ + 3,3,5-Triiodo-L-Thyronine in the cytoplasm. L-Thyroxine Iodohydrolase (Reducing) (reversible), encoded by Dio1.
- 3,3',5'-Triiodothyronine + 3'-Phosphoadenylyl Sulfate => H+ + Adenosine 3,5-Bismonophosphate + Triiodothyronine Sulfate in the cytoplasm. HMR 6838, encoded by Sult1b1.
- H2O + Triiodothyronine Sulfate => 3,3',5'-Triiodothyronine + H+ + Sulfate in the cytoplasm. Steryl-Sulfatase, encoded by Sts.
- 3,3',5'-Triiodothyronine + 3'-Phosphoadenylyl Sulfate => H+ + Adenosine 3,5-Bismonophosphate + Triiodothyronine Sulfate in the cytoplasm. HMR 6838, encoded by Sult1c2.
- 3,3',5'-Triiodothyronine + 3'-Phosphoadenylyl Sulfate => H+ + Adenosine 3,5-Bismonophosphate + Triiodothyronine Sulfate in the cytoplasm. HMR 6838, encoded by Sult1a1.
- Oxygen + L-Tyrosine => L-Dopaquinone + H2O in the cytoplasm. L-Tyrosine, L-Dopa:Oxygen Oxidoreductase, encoded by Tyr.
- Oxygen + L-Phenylalanine => 2-Phenylacetamide + CO2 + H2O in the cytoplasm. L-Phenylalanine:Oxygen Oxidoreductase (Decarboxylating), encoded by Prdx6.
- 2-Phenylacetamide + H2O => Ammonium + Phenylacetate in the cytoplasm. 2-Phenylacetamide Amidohydrolase, no gene assigned.
- Oxygen + L-Phenylalanine => 2-Phenylacetamide + CO2 + H2O in the cytoplasm. L-Phenylalanine:Oxygen Oxidoreductase (Decarboxylating), encoded by Epx.
- Oxygen + L-Phenylalanine => 2-Phenylacetamide + CO2 + H2O in the cytoplasm. L-Phenylalanine:Oxygen Oxidoreductase (Decarboxylating), encoded by Pxdn.
- Oxygen + L-Phenylalanine => 2-Phenylacetamide + CO2 + H2O in the cytoplasm. L-Phenylalanine:Oxygen Oxidoreductase (Decarboxylating), encoded by Lpo.
- H2O + Oxygen + 2-Phenylethanaminium => Hydrogen Peroxide + Ammonium + Phenylacetaldehyde in the cytoplasm. Phenethylamine oxidase (EC 1.4.3.21, 1.4.3.22, 1.4.3.4, 1.4.3.6), encoded by Maob.
- H2O + Oxygen + 2-Phenylethanaminium => Hydrogen Peroxide + Ammonium + Phenylacetaldehyde in the cytoplasm. Phenethylamine oxidase (EC 1.4.3.21, 1.4.3.22, 1.4.3.4, 1.4.3.6), encoded by Maoa.
- H2O + Oxygen + 2-Phenylethanaminium => Hydrogen Peroxide + Ammonium + Phenylacetaldehyde in the cytoplasm. Phenethylamine oxidase (EC 1.4.3.21, 1.4.3.22, 1.4.3.4, 1.4.3.6), encoded by Aoc1.
- H2O + Oxygen + 2-Phenylethanaminium => Hydrogen Peroxide + Ammonium + Phenylacetaldehyde in the cytoplasm. Phenethylamine oxidase (EC 1.4.3.21, 1.4.3.22, 1.4.3.4, 1.4.3.6), encoded by Aoc2.
- 2-Oxoglutarate + L-Phenylalanine => L-Glutamate + Keto-Phenylpyruvate in the cytoplasm. Phenylalanine transaminase (EC 2.6.1.1, 2.6.1.5, 2.6.1.57, 2.6.1.9), encoded by Got1.
- L-Glutamate + Keto-Phenylpyruvate => 2-Oxoglutarate + L-Phenylalanine in the cytoplasm. Phenylalanine transaminase (reversible) (EC 2.6.1.1, 2.6.1.5, 2.6.1.57, 2.6.1.9), encoded by Got1.
- Oxygen + L-Phenylalanine + 5,6,7,8-Tetrahydrobiopterin => 4A-Hydroxytetrahydrobiopterin + L-Tyrosine in the cytoplasm. L-Phenylalanine,tetrahydrobiopterin:oxygen oxidoreductase (4-hydroxylating), encoded by Pah.
- H2O + Oxygen + L-Tyrosine => 3-(4-Hydroxyphenyl)Pyruvate + Hydrogen Peroxide + Ammonium in the cytoplasm. L-Tyrosine oxidase (EC 1.4.3.2), encoded by Il4i1b.
- H2O + Oxygen + L-Tyrosine => 3-(4-Hydroxyphenyl)Pyruvate + Hydrogen Peroxide + Ammonium in the cytoplasm. L-Tyrosine oxidase (EC 1.4.3.2), encoded by Il4i1.
- H+ + L-Phenylalanine => CO2 + 2-Phenylethanaminium in the cytoplasm. L-Phenylalanine carboxy-lyase (EC 4.1.1.28, 4.1.1.53), encoded by Ddc.
- H+ + NADH + Keto-Phenylpyruvate => NAD+ + Phenyllactate in the cytoplasm. Formation of Phenyl-Lactate (reversible), no gene assigned.
- NAD+ + Phenyllactate => H+ + NADH + Keto-Phenylpyruvate in the cytoplasm. Formation of Phenyl-Lactate, no gene assigned.
- Oxygen + Keto-Phenylpyruvate => 2-Hydroxyphenylacetate + CO2 in the cytoplasm. Phenylpyruvate:oxygen oxidoreductase (hydroxylating,decarboxylating) (EC 1.13.11.27), encoded by Hpd.
- 2-Oxoglutarate + L-Phenylalanine => L-Glutamate + Keto-Phenylpyruvate in the mitochondrion. L-Phenylalanine:2-oxoglutarate aminotransferase, mitochondria (EC 2.6.1.1, 2.6.1.5, 2.6.1.57, 2.6.1.9), encoded by Tat.
- L-Glutamate + Keto-Phenylpyruvate => 2-Oxoglutarate + L-Phenylalanine in the mitochondrion. L-Phenylalanine:2-oxoglutarate aminotransferase, mitochondria (reversible) (EC 2.6.1.1, 2.6.1.5, 2.6.1.57, 2.6.1.9), encoded by Tat.
- 2-Oxoglutarate + L-Phenylalanine => L-Glutamate + Keto-Phenylpyruvate in the mitochondrion. L-Phenylalanine:2-oxoglutarate aminotransferase, mitochondria (EC 2.6.1.1, 2.6.1.5, 2.6.1.57, 2.6.1.9), encoded by Got2.
- L-Glutamate + Keto-Phenylpyruvate => 2-Oxoglutarate + L-Phenylalanine in the mitochondrion. L-Phenylalanine:2-oxoglutarate aminotransferase, mitochondria (reversible) (EC 2.6.1.1, 2.6.1.5, 2.6.1.57, 2.6.1.9), encoded by Got2.